GCA_014931415.1 (dienerlab/2026_strain_course): cardiolipin biosynthesis I
Organism: an organism or community that the file does not name
34 reactions and 4 genes.

reaction | equation | compartment | EC | gene rule | PMID
CDPdiacylglycerol:sn-glycerol-3-phosphate 3-phosphatidyltransferase | Glycerol-3-phosphate + CDP-diacylglycerol <-> CMP + Phosphatidylglycerophosphate | cytosol | 2.7.8.5 | CP063121_1_1170 | -
Phosphatidylglycerophosphate phosphohydrolase | H2O + Phosphatidylglycerophosphate -> Phosphate + H+ + Phosphatidylglycerol | cytosol | 3.1.3.27 | CP063121_1_1252 or CP063121_1_1513 | -
cardiolipin synthase | 2 Phosphatidylglycerol <-> Glycerol + Cardiolipin | cytosol | 2.7.8.41 | CP063121_1_1299 | -
Phosphatidylglycerol phosphate phosphatase (Ecoli) | H2O + Phosphatidylglycerophosphate -> Phosphate + H+ + Phospatidylglycerol (Ecoli) | cytosol | 3.1.3.27 | CP063121_1_1252 or CP063121_1_1513 | -
Phosphatidylglycerol synthase (n-C12:0) | Glycerol-3-phosphate + CDP-1,2-didodecanoylglycerol -> CMP + Phosphatidylglycerophosphate didodecanoyl | cytosol | 2.7.8.5 | CP063121_1_1170 | -
phosphatidylglycerol phosphate phosphatase (n-C14:0) | H2O + Phosphatidylglycerophosphate didodecanoyl -> Phosphate + H+ + Phosphatidylglycerol didodecanoyl | cytosol | 3.1.3.27 | CP063121_1_1252 or CP063121_1_1513 | -
Phosphatidylglycerol synthase (n-C14:0) | Glycerol-3-phosphate + CDP-1,2-ditetradecanoylglycerol -> CMP + Phosphatidylglycerophosphate ditetradecanoyl | cytosol | 2.7.8.5 | CP063121_1_1170 | -
phosphatidylglycerol phosphate phosphatase (n-C14:0) | H2O + Phosphatidylglycerophosphate ditetradecanoyl -> Phosphate + H+ + Phosphatidylglycerol ditetradecanoyl | cytosol | 3.1.3.27 | CP063121_1_1252 or CP063121_1_1513 | -
Phosphatidylglycerol synthase (n-C14:1) | Glycerol-3-phosphate + CDP-1,2-ditetradec-7-enoylglycerol -> CMP + Phosphatidylglycerophosphate ditetradec-7-enoyl | cytosol | 2.7.8.5 | CP063121_1_1170 | -
phosphatidylglycerol phosphate phosphatase (n-C14:1) | H2O + Phosphatidylglycerophosphate ditetradec-7-enoyl -> Phosphate + H+ + Phosphatidylglycerol ditetradec-7-enoyl | cytosol | 3.1.3.27 | CP063121_1_1252 or CP063121_1_1513 | -
Phosphatidylglycerol synthase (n-C16:0) | Glycerol-3-phosphate + CDP-1,2-dihexadecanoylglycerol -> CMP + Phosphatidylglycerophosphate dihexadecanoyl | cytosol | 2.7.8.5 | CP063121_1_1170 | -
phosphatidylglycerol phosphate phosphatase (n-C16:0) | H2O + Phosphatidylglycerophosphate dihexadecanoyl -> Phosphate + H+ + Phosphatidylglycerol dihexadecanoyl | cytosol | 3.1.3.27 | CP063121_1_1252 or CP063121_1_1513 | -
Phosphatidylglycerol synthase (n-C16:1) | Glycerol-3-phosphate + CDP-1,2-dihexadec-9-enoylglycerol -> CMP + Phosphatidylglycerophosphate dihexadec-9-enoyl | cytosol | 2.7.8.5 | CP063121_1_1170 | -
phosphatidylglycerol phosphate phosphatase (n-C16:1) | H2O + Phosphatidylglycerophosphate dihexadec-9-enoyl -> Phosphate + H+ + Phosphatidylglycerol dihexadec-9-enoyl | cytosol | 3.1.3.27 | CP063121_1_1252 or CP063121_1_1513 | -
Phosphatidylglycerol synthase (n-C18:0) | Glycerol-3-phosphate + CDP-1,2-dioctadecanoylglycerol -> CMP + Phosphatidylglycerophosphate dioctadecanoyl | cytosol | 2.7.8.5 | CP063121_1_1170 | -
phosphatidylglycerol phosphate phosphatase (n-C18:0) | H2O + Phosphatidylglycerophosphate dioctadecanoyl -> Phosphate + H+ + Phosphatidylglycerol dioctadecanoyl | cytosol | 3.1.3.27 | CP063121_1_1252 or CP063121_1_1513 | -
Phosphatidylglycerol synthase (n-C18:1) | Glycerol-3-phosphate + CDP-1,2-dioctadec-11-enoylglycerol -> CMP + Phosphatidylglycerophosphate dioctadec-11-enoyl | cytosol | 2.7.8.5 | CP063121_1_1170 | -
phosphatidylglycerol phosphate phosphatase (n-C18:1) | H2O + Phosphatidylglycerophosphate dioctadec-11-enoyl -> Phosphate + H+ + Phosphatidylglycerol dioctadec-11-enoyl | cytosol | 3.1.3.27 | CP063121_1_1252 or CP063121_1_1513 | -
isoheptadecanoyl-CDPdiacylglycerol:sn-glycerol-3-phosphate 3-phosphatidyltransferase | Glycerol-3-phosphate + CDP-1,2-diisoheptadecanoylglycerol <-> CMP + Diisoheptadecanoylphosphatidylglycerophosphate | cytosol | 2.7.8.5 | CP063121_1_1170 | -
isoheptadecanoyl-Phosphatidylglycerophosphate phosphohydrolase | H2O + Diisoheptadecanoylphosphatidylglycerophosphate -> Phosphate + H+ + Diisoheptadecanoylphosphatidylglycerol | cytosol | 3.1.3.27 | CP063121_1_1252 or CP063121_1_1513 | -
anteisoheptadecanoyl-CDPdiacylglycerol:sn-glycerol-3-phosphate 3-phosphatidyltransferase | Glycerol-3-phosphate + CDP-1,2-dianteisoheptadecanoylglycerol <-> CMP + Dianteisoheptadecanoylphosphatidylglycerophosphate | cytosol | 2.7.8.5 | CP063121_1_1170 | -
anteisoheptadecanoyl-Phosphatidylglycerophosphate phosphohydrolase | H2O + Dianteisoheptadecanoylphosphatidylglycerophosphate -> Phosphate + H+ + Dianteisoheptadecanoylphosphatidylglycerol | cytosol | 3.1.3.27 | CP063121_1_1252 or CP063121_1_1513 | -
isotetradecanoyl-CDPdiacylglycerol:sn-glycerol-3-phosphate 3-phosphatidyltransferase | Glycerol-3-phosphate + CDP-1,2-diisotetradecanoylglycerol <-> CMP + Diisotetradecanoylphosphatidylglycerophosphate | cytosol | 2.7.8.5 | CP063121_1_1170 | -
isotetradecanoyl-Phosphatidylglycerophosphate phosphohydrolase | H2O + Diisotetradecanoylphosphatidylglycerophosphate -> Phosphate + H+ + Diisotetradecanoylphosphatidylglycerol | cytosol | 3.1.3.27 | CP063121_1_1252 or CP063121_1_1513 | -
isopentadecanoyl-CDPdiacylglycerol:sn-glycerol-3-phosphate 3-phosphatidyltransferase | Glycerol-3-phosphate + CDP-1,2-diisopentadecanoylglycerol <-> CMP + Diisopentadecanoylphosphatidylglycerophosphate | cytosol | 2.7.8.5 | CP063121_1_1170 | -
isopentadecanoyl-Phosphatidylglycerophosphate phosphohydrolase | H2O + Diisopentadecanoylphosphatidylglycerophosphate -> Phosphate + H+ + Diisopentadecanoylphosphatidylglycerol | cytosol | 3.1.3.27 | CP063121_1_1252 or CP063121_1_1513 | -
anteisopentadecanoyl-CDPdiacylglycerol:sn-glycerol-3-phosphate 3-phosphatidyltransferase | Glycerol-3-phosphate + CDP-1,2-dianteisopentadecanoylglycerol <-> CMP + Dianteisopentadecanoylphosphatidylglycerophosphate | cytosol | 2.7.8.5 | CP063121_1_1170 | -
anteisopentadecanoyl-Phosphatidylglycerophosphate phosphohydrolase | H2O + Dianteisopentadecanoylphosphatidylglycerophosphate -> Phosphate + H+ + Dianteisopentadecanoylphosphatidylglycerol | cytosol | 3.1.3.27 | CP063121_1_1252 or CP063121_1_1513 | -
isohexadecanoyl-CDPdiacylglycerol:sn-glycerol-3-phosphate 3-phosphatidyltransferase | Glycerol-3-phosphate + CDP-1,2-diisohexadecanoylglycerol <-> CMP + Diisohexadecanoylphosphatidylglycerophosphate | cytosol | 2.7.8.5 | CP063121_1_1170 | -
isohexadecanoyl-Phosphatidylglycerophosphate phosphohydrolase | H2O + Diisohexadecanoylphosphatidylglycerophosphate -> Phosphate + H+ + Diisohexadecanoylphosphatidylglycerol | cytosol | 3.1.3.27 | CP063121_1_1252 or CP063121_1_1513 | -
PGP phosphatase | H2O + phosphatidylglycerolphosphate (1-oleoyl, 2-palmitoyl) -> Phosphate + (2S)-2,3-dihydroxypropyl (2R)-2-(hexadecanoyloxy)-3-[(9Z)-octadec-9-enoyloxy]propyl phosphate | cytosol | 3.1.3.27 | CP063121_1_1252 or CP063121_1_1513 | -
phosphatidylglycerol phosphatase | H2O + phosphatidylglycerolphosphate (1,2-di-stearoyl) -> Phosphate + phosphatidylglycerol (dioctadecanoyl, n-C18:0) | cytosol | 3.1.3.27 | CP063121_1_1252 or CP063121_1_1513 | -
phosphatidylglycerol phosphatase | H2O + 1,2-dipalmitoyl-phosphatidylglycerol-phosphate -> Phosphate + (2R)-2,3-bis(hexadecanoyloxy)propyl (2S)-2,3-dihydroxypropyl phosphate | cytosol | 3.1.3.27 | CP063121_1_1252 or CP063121_1_1513 | -
phosphatidylglycerol phosphatase | H2O + Phosphatidylglycerophosphate (dihexadec-9-enoyl, n-C16:1) -> Phosphate + phosphatidylglycerol (dihexadec-9-enoyl, n-C16:1) | cytosol | 3.1.3.27 | CP063121_1_1252 or CP063121_1_1513 | -